Glycolysis / Gluconeogenesis in Mycobacterium kubicae
Subsystem of 120959.22 (emmamglass/ProbioticsAndWomensHealth), a genome-scale metabolic model of Mycobacterium kubicae. It holds 27 reactions and 79 genes.
The model file names no subsystems; reactions are grouped by the subsystem or pathway that their identifiers have in BiGG, VMH, KEGG or MetaCyc, so a group may be only a fragment of its pathway.
Identifiers like mmae:MMARE11_21620 are KEGG genes, often of other species, which seem to stand in for this genome's matching genes.

reaction | equation | compartment | EC | gene rule | PMID
3-PGK | 3-Phosphoglycerate + ATP ⇌ ADP + 1,3-Bisphospho-D-glycerate | cytosol | 2.7.2.3 | mmae:MMARE11_21620 | -
3-phosphoglyceraldehyde dehydrogenase | NAD + Phosphate + Glyceraldehyde3-phosphate ⇌ NADH + H+ + 1,3-Bisphospho-D-glycerate | cytosol | 1.2.1.12, 1.2.1.59 | mpa:MAP_1164 | -
2-Phospho-D-glycerate 2,3-phosphomutase | 3-Phosphoglycerate ⇌ 2-Phospho-D-glycerate | cytosol | 5.4.2.1, 5.4.2.11, 5.4.2.12 | mav:MAV_4662 or rer:RER_23170 or msg:MSMEI_6172 or rge:RGE_44310 or mph:MLP_17010 | -
14-3-2-protein | 2-Phospho-D-glycerate ⇌ H2O + Phosphoenolpyruvate | cytosol | 4.2.1.11 | mpa:MAP_0990 | -
Gtp:Oxaloacetate Carboxy-Lyase (Adding Gtp;Phosphoenolpyruvate-Forming) | Oxaloacetate + GTP ⇌ CO2 + GDP + Phosphoenolpyruvate | cytosol | 4.1.1.32 | mcv:BN43_10239 | -
ATP:pyruvate 2-O-phosphotransferase | ADP + Phosphoenolpyruvate + H+ ⇌ ATP + Pyruvate | cytosol | 2.7.1.40 | mlp:MLM_2537 or mkn:MKAN_27955 | -
pyruvate dehydrogenase E1 component alpha subunit | Pyruvate + TPP + H+ → 2-Hydroxyethyl-ThPP + CO2 | cytosol | 1.2.4.1, 2.2.1.6, 4.1.1.1 | swi:Swit_0839 or mkn:MKAN_03325 or mkn:MKAN_23530 or mfj:MFLOJ_30780 or mkn:MKAN_23525 or mtu:Rv0843 or msa:Mycsm_04004 or mul:MUL_4072 or mli:MULP_01626 or mkn:MKAN_00315 | -
2-(alpha-Hydroxyethyl)thiamine diphosphate:lipoamide | Lipoamide + 2-Hydroxyethyl-ThPP ⇌ TPP + S-Acetyldihydrolipoamide | cytosol | 1.2.4.1 | swi:Swit_0839 or mkn:MKAN_03325 or mtu:Rv0843 | -
DIHYDLIPACETRANS-RXN | Acetyl-CoA + Dihydrolipoamide ⇌ CoA + S-Acetyldihydrolipoamide | cytosol | 2.3.1.12 | vmo:VMUT_1161 or sera:Ser39006_022430 or azz:DEW08_25810 | -
pyruvate synthase | 2 Oxidizedferredoxin + CoA + Pyruvate ⇌ 2 Reducedferredoxin + CO2 + Acetyl-CoA + H+ | cytosol | 1.2.7.-, 1.2.7.1 | mit:OCO_17820 or mkn:MKAN_05395 | -
Phosphoglucomutase | Glucose-1-phosphate ⇌ D-glucose-6-phosphate | cytosol | 5.4.2.2, 5.4.2.5 | stur:STURON_00823 or mmi:MMAR_1591 | -
Glucose-6-Phosphate Isomerase | D-glucose-6-phosphate ⇌ beta-D-Glucose 6-phosphate | cytosol | 5.1.3.15, 5.3.1.9 | sacz:AOT14_00440 or phw:G7075_10375 or mfj:MFLOJ_45630 or sniv:SFSGTM_15350 | -
Glucose-6-Phosphate Isomerase | beta-D-Glucose 6-phosphate ⇌ D-fructose-6-phosphate | cytosol | 5.3.1.9 | phw:G7075_10375 or mfj:MFLOJ_45630 or sniv:SFSGTM_15350 | -
Glucokinase | beta-D-Glucose + ATP ⇌ ADP + H+ + beta-D-Glucose 6-phosphate | cytosol | 2.7.1.1, 2.7.1.2 | xce:Xcel_2121 or mtu:Rv0650 | -
Enzyme N6-(Dihydrolipoyl)Lysine:Nad+ Oxidoreductase; Dihydrolipoyl Dehydrogenase | Dihydrolipoamide-E + NAD ⇌ NADH + H+ + Enzyme N6-(lipoyl)lysine | cytosol | 1.8.1.4 | pir:VN12_09535 or cthm:CFE_2278 or gsb:GSUB_12350 or mfj:MFLOJ_27910 or nsr:NS506_03143 or sace:GIY23_15780 | -
ALCOHOL-DEHYDROG-RXN | Ethanol + NAD ⇌ NADH + H+ + Acetaldehyde | cytosol | 1.1.1.1, 1.1.1.71 | gpo:GPOL_c28920 or mlo:mlr1178 or pact:CA264_20025 or rpb:RPB_1148 or mmi:MMAR_2782 or mdx:BTO20_12475 or acac:EYQ97_13520 or rrz:CS378_05535 or mit:OCO_22960 or esi:Exig_1536 or lbj:LBJ_2359 or aau:AAur_1866 or mce:MCAN_01681 or mit:OCO_26870 or bts:Btus_1061 or mfj:MFLOJ_41770 | -
Aldehyde Dehydrogenase, Putative (Aldh) | Acetaldehyde + H2O + NAD ⇌ NADH + Acetate + 2 H+ | cytosol | 1.2.1.3, 1.2.1.5 | mft:XA26_02710 or mchi:AN480_05245 or mchi:AN480_20955 or cgd:CR3_4330 or mit:OCO_12500 or mid:MIP_07359 or mav:MAV_5147 or myo:OEM_06140 or mia:OCU_11780 or mkn:MKAN_05790 or sld:T261_0279 | -
Acetyl-Coa Synthetase | ATP + CoA + Acetate → PPi + AMP + Acetyl-CoA + H+ | cytosol | 6.2.1.1 | cwo:Cwoe_4442 or rch:RUM_09930 or lok:Loa_02491 or mkn:MKAN_12780 | -
Aldehyde Dehydrogenase, Putative / Antiquitin, Putative | H2O + NADP + Acetaldehyde ⇌ NADPH + Acetate + 2 H+ | cytosol | 1.2.1.3, 1.2.1.4, 1.2.1.5 | mkn:MKAN_18190 | -
ATP:alpha-D-glucose 6-phosphotransferase | ATP + ALPHA-D-GLUCOSE ⇌ ADP + H+ + 6-O-phosphonato-alpha-D-glucopyranose | cytosol | 2.7.1.1, 2.7.1.2 | xce:Xcel_2121 or mtu:Rv0650 | -
RXN-6182 | 6-O-phosphonato-alpha-D-glucopyranose ⇌ 6-O-phosphonato-beta-D-fructofuranose | cytosol | 5.3.1.9 | phw:G7075_10375 or mfj:MFLOJ_45630 or sniv:SFSGTM_15350 | -
D-fructose 1,6-diphosphatase | H2O + 1,6-di-O-phosphonato-beta-D-fructofuranose ⇌ Phosphate + 6-O-phosphonato-beta-D-fructofuranose | cytosol | 3.1.3.11 | mmi:MMAR_4367 | -
6-phosphofructokinase | ATP + 6-O-phosphonato-beta-D-fructofuranose ⇌ ADP + H+ + 1,6-di-O-phosphonato-beta-D-fructofuranose | cytosol | 2.7.1.11 | mpa:MAP_3044c | -
1,6-Diphosphofructose aldolase | 1,6-di-O-phosphonato-beta-D-fructofuranose ⇌ Glycerone-phosphate + Glyceraldehyde3-phosphate | cytosol | 4.1.2.13 | mkn:MKAN_17620 or mav:MAV_5271 | -
Triosephosphate Isomerase | Glyceraldehyde3-phosphate ⇌ Glycerone-phosphate | cytosol | 5.3.1.1 | mcx:BN42_21352 or pdl:Pyrde_0049 | -
Itp:Oxaloacetate Carboxy-Lyase (Adding Itp; Phosphoenolpyruvate-Forming) | Oxaloacetate + ITP → CO2 + Phosphoenolpyruvate + IDP | cytosol | 4.1.1.32 | mcv:BN43_10239 | -
Aldose 1-epimerase | D-Glucose ⇌ beta-D-Glucose | cytosol | 5.1.3.3 | mshg:MSG_00565 | -

Genes: mmae:MMARE11_21620, swi:Swit_0839, mkn:MKAN_03325, mkn:MKAN_23530, mfj:MFLOJ_30780, mkn:MKAN_23525, mtu:Rv0843, msa:Mycsm_04004, mul:MUL_4072, mli:MULP_01626, mkn:MKAN_00315, cwo:Cwoe_4442, rch:RUM_09930, lok:Loa_02491, mkn:MKAN_12780, mav:MAV_4662, rer:RER_23170, msg:MSMEI_6172, rge:RGE_44310, mph:MLP_17010, stur:STURON_00823, mmi:MMAR_1591, mit:OCO_17820, mkn:MKAN_05395, mft:XA26_02710, mchi:AN480_05245, mchi:AN480_20955, cgd:CR3_4330, mit:OCO_12500, mid:MIP_07359, mav:MAV_5147, myo:OEM_06140, mia:OCU_11780, mkn:MKAN_05790, sld:T261_0279, pir:VN12_09535, cthm:CFE_2278, gsb:GSUB_12350, mfj:MFLOJ_27910, nsr:NS506_03143, sace:GIY23_15780, sacz:AOT14_00440, phw:G7075_10375, mfj:MFLOJ_45630, sniv:SFSGTM_15350, vmo:VMUT_1161, sera:Ser39006_022430, azz:DEW08_25810, mkn:MKAN_17620, mav:MAV_5271, gpo:GPOL_c28920, mlo:mlr1178, pact:CA264_20025, rpb:RPB_1148, mmi:MMAR_2782, mdx:BTO20_12475, acac:EYQ97_13520, rrz:CS378_05535, mit:OCO_22960, esi:Exig_1536, lbj:LBJ_2359, aau:AAur_1866, mce:MCAN_01681, mit:OCO_26870, bts:Btus_1061, mfj:MFLOJ_41770, mkn:MKAN_18190, mpa:MAP_1164, xce:Xcel_2121, mtu:Rv0650, mmi:MMAR_4367, mpa:MAP_3044c, mcv:BN43_10239, mlp:MLM_2537, mkn:MKAN_27955, mcx:BN42_21352, pdl:Pyrde_0049, mpa:MAP_0990, mshg:MSG_00565